Pathway: Integrated stress response (ISR) signaling pathway - Leptolyngbya sp. BL0902
KEGG pathway lepb04156
Organism: Leptolyngbya sp. BL0902 (Prokaryotes > Bacteria > Cyanobacteriota > Leptolyngbya)
The steps and any description are KEGG's general ones. This genome's genes are matched to them by orthology.
Only part of this genome's gene assignments is listed here.
Class: Cellular Processes > Cell growth and death

## Genes
  GFS31_00770: molecular chaperone GroEL [K04077; EC 5.6.1.7]
